Galactose metabolism in Clostridioides difficile QCD 66c26
Subsystem of AGORA2 Clostridioides difficile QCD 66c26, a genome-scale metabolic model of Clostridioides difficile QCD 66c26, version 2.01. It holds 8 reactions and 18 genes.

reaction | equation | compartment | EC | gene rule | PMID
DDPGALA: 2-dehydro-3-deoxy-6-phosphogalactonate aldolase | 2-Dehydro-3-deoxy-D-galactonate 6-phosphate <-> Glyceraldehyde 3-phosphate + Pyruvate | cytosol | 4.1.2.21 | folB [WP_009889257.1] or QAC_RS0207135 | -
TGBPA: Tagatose-bisphosphate aldolase | D-Tagatose 1,6-biphosphate <-> Dihydroxyacetone phosphate + Glyceraldehyde 3-phosphate | cytosol | 4.1.2.40 | QAC_RS0215315 or QAC_RS0217580 | -
GALK: Galactokinase | ATP + D-Galactose -> ADP + D-galactopyranose 1-phosphate + H+ | cytosol | 2.7.1.6 | - | -
GALT: Galactose-1-Phosphate Uridylyltransferase | D-galactopyranose 1-phosphate + H+ + UTP <-> Diphosphate + UDP-D-galactose(2-) | cytosol | 2.7.7.10, 2.7.7.64 | QAC_RS0206520 or WP_009889113.1 | -
UDPG4E: UDPglucose 4-Epimerase | UDPglucose <-> UDP-D-galactose(2-) | cytosol | 5.1.3.2 | QAC_RS0213700 or galE [WP_003431452.1] | -
GALU: UTP-Glucose-1-Phosphate Uridylyltransferase | D-Glucose 1-phosphate + H+ + UTP <-> Diphosphate + UDPglucose | cytosol | 2.7.7.9 | galU [WP_009890959.1] or galU [WP_009892053.1] or QAC_RS0213705 or QAC_RS0217785 | -
GLTPD: Galactitol-1-phosphate dehydrogenase | Galactitol 1-phosphate + NAD+ <-> H+ + NADH + D-Tagatose 6-phosphate | cytosol | 1.1.1.251 | (WP_009888318.1 or QAC_RS0211680 or WP_009890524.1 or QAC_RS0211500 or QAC_RS0202600 or QAC_RS0211685 or WP_009890476.1) or (QAC_RS0211680 or WP_009888318.1 or QAC_RS0202600 or QAC_RS0211685 or WP_009890476.1 or WP_009890524.1 or QAC_RS0211500) | -
GTLPOR: galactitol-1-phosphate:NAD+ oxidoreductase | Galactitol 1-phosphate + NAD+ <-> L-Tagatose 6-phosphate + NADH | cytosol | - | WP_009888318.1 or QAC_RS0211680 or QAC_RS0211500 or WP_009890524.1 or QAC_RS0211685 or WP_009890476.1 or QAC_RS0202600 | -

Genes: folB, QAC_RS0207135, QAC_RS0206520, WP_009889113.1, galU, QAC_RS0213705, QAC_RS0217785, WP_009888318.1, QAC_RS0211680, WP_009890524.1, QAC_RS0211500, QAC_RS0202600, QAC_RS0211685, WP_009890476.1, QAC_RS0215315, QAC_RS0217580, QAC_RS0213700, galE